One subsystem of KBase model GCF_000007725.1, a genome-scale metabolic model of Buchnera aphidicola str. Bp (Baizongia pistaciae): 3 reactions and 3 genes.
The model file names no subsystems; reactions are grouped by the subsystem or pathway that their identifiers have in BiGG, VMH, KEGG or MetaCyc, so a group may be only a fragment of its pathway.

1. 6-Carboxyhexanoyl-CoA:L-alanine C-carboxyhexanoyltransferase (decarboxylating), EC 2.3.1.47
   L-Alanine + H+ + Pimeloyl-CoA => CoA + CO2 + 8-Amino-7-oxononanoate  (cytosol)
   Genes: BBP_RS01360

2. S-Adenosyl-L-methionine:8-amino-7-oxononanoate aminotransferase, EC 2.6.1.62
   S-Adenosyl-L-methionine + 8-Amino-7-oxononanoate <=> 7-8-Diaminononanoate + S-Adenosyl-4-methylthio-2-oxobutanoate  (cytosol)
   Genes: BBP_RS01370

3. 7,8-Diaminononanoate:carbon-dioxide cyclo-ligase, EC 6.3.3.3
   ATP + CO2 + 7-8-Diaminononanoate => ADP + Phosphate + 3 H+ + Dethiobiotin  (cytosol)
   Genes: BBP_RS01350

Subsystem: Biotin metabolism